blankName (saracardoso/Metabolic_Models): Beta oxidation of di-unsaturated fatty acids (n-6) (peroxisomal)
Organism: Homo sapiens
19 reactions and 11 genes.

1. MAR03301, EC 1.3.3.6
   linoleoyl-CoA + O2 => H2O2 + trans,cis,cis-2,9,12-octadecatrienoyl-CoA  (peroxisome)
   Genes: ACOX3 or ACOX1
   Evidence: PMID 8973539, 10407780, 11356167

2. MAR03302, EC 4.2.1.17
   H2O + trans,cis,cis-2,9,12-octadecatrienoyl-CoA => (3S)-3-hydroxylinoleoyl-CoA  (peroxisome)
   Genes: HADHA and EHHADH and ECI1 and ECI2
   Evidence: PMID 9920399, 10407780, 7923814, 9568246

3. MAR03304, EC 1.1.1.35, 1.1.1.211
   (3S)-3-hydroxylinoleoyl-CoA + NAD+ => 3-oxolinoleoyl-CoA + H+ + NADH  (peroxisome)
   Genes: ACAA1 and EHHADH and HSD17B4
   Evidence: PMID 7846063

4. MAR03305, EC 2.3.1.16
   3-oxolinoleoyl-CoA + CoA => acetyl-CoA + cis,cis-palmito-7,10-dienoyl-CoA  (peroxisome)
   Genes: ACAA1 and MYO5B
   Evidence: PMID 10407780, 9920399, 7923814, 9568246

5. MAR03306, EC 1.3.3.6
   cis,cis-palmito-7,10-dienoyl-CoA + O2 => H2O2 + trans,cis,cis-2,7,10-hexadecatrienoyl-CoA  (peroxisome)
   Genes: ACOX3 or ACOX1
   Evidence: PMID 8973539, 10407780, 11356167

6. MAR03307, EC 4.2.1.17
   H2O + trans,cis,cis-2,7,10-hexadecatrienoyl-CoA => (3S)-3-hydroxy-cis,cis-palmito-7,10-dienoyl-CoA  (peroxisome)
   Genes: HADHA and EHHADH and ECI1 and ECI2
   Evidence: PMID 9920399, 9568246, 7923814, 10407780, 7775433, 10407780

7. MAR03309, EC 1.1.1.35, 1.1.1.211
   (3S)-3-hydroxy-cis,cis-palmito-7,10-dienoyl-CoA + NAD+ => 3-oxo-cis,cis-7,10-hexadecadienoyl-CoA + H+ + NADH  (peroxisome)
   Genes: ACAA1 and EHHADH and HSD17B4
   Evidence: PMID 10407780, 7775433

8. MAR03310, EC 2.3.1.16
   3-oxo-cis,cis-7,10-hexadecadienoyl-CoA + CoA => acetyl-CoA + cis,cis-myristo-5,8-dienoyl-CoA  (peroxisome)
   Genes: ACAA1 and MYO5B
   Evidence: PMID 10407780, 9568246, 7923814, 9920399, 7775433, 10407780

9. MAR03311, EC 1.3.3.6
   cis,cis-myristo-5,8-dienoyl-CoA + O2 => H2O2 + trans-2-cis,cis-5,8-tetradecatrienoyl-CoA  (peroxisome)
   Genes: ACOX3 or ACOX1
   Evidence: PMID 8973539, 10407780, 11356167

10. MAR03312, EC 4.2.1.17
   H2O + trans-2-cis,cis-5,8-tetradecatrienoyl-CoA => 3(S)-hydroxy-(5Z,8Z)-tetradecadienoyl-CoA  (peroxisome)
   Genes: HADHA and EHHADH and ECI1 and ECI2
   Evidence: PMID 9920399, 10407780, 7923814, 9568246

11. MAR03314, EC 1.1.1.35, 1.1.1.211
   3(S)-hydroxy-(5Z,8Z)-tetradecadienoyl-CoA + NAD+ => 3-oxo-cis,cis-5,8-tetradecadienoyl-CoA + H+ + NADH  (peroxisome)
   Genes: ACAA1 and EHHADH and HSD17B4
   Evidence: PMID 11451959

12. MAR03315, EC 2.3.1.16
   3-oxo-cis,cis-5,8-tetradecadienoyl-CoA + CoA => acetyl-CoA + cis,cis-3,6-dodecadienoyl-CoA  (peroxisome)
   Genes: ACAA1 and MYO5B
   Evidence: PMID 10407780, 9920399, 7923814, 9568246

13. MAR03316, EC 5.3.3.8
   cis,cis-3,6-dodecadienoyl-CoA => trans,cis-lauro-2,6-dienoyl-CoA  (peroxisome)
   Genes: HADHA and EHHADH and ECI1 and ECI2
   Evidence: PMID 10407780
   KEGG R04756; MetaNetX MNXR109096

14. MAR03317, EC 4.2.1.17
   H2O + trans,cis-lauro-2,6-dienoyl-CoA => (3S)-3-hydroxydodec-cis-6-enoyl-CoA  (peroxisome)
   Genes: HADHA and EHHADH and ECI1 and ECI2
   Evidence: PMID 9920399, 10407780, 7923814, 9568246

15. MAR03319, EC 1.1.1.35, 1.1.1.211
   (3S)-3-hydroxydodec-cis-6-enoyl-CoA + NAD+ => 3-oxolaur-6-cis-enoyl-CoA + H+ + NADH  (peroxisome)
   Genes: ACAA1 and EHHADH and HSD17B4

16. MAR03320, EC 2.3.1.16
   3-oxolaur-6-cis-enoyl-CoA + CoA => 4-cis-decenoyl-CoA + acetyl-CoA  (peroxisome)
   Genes: ACAA1 and MYO5B
   Evidence: PMID 7923814, 9920399, 10407780, 9568246

17. MAR03321, EC 1.3.3.6
   4-cis-decenoyl-CoA => 2-trans-4-cis-decadienoyl-CoA + 2 H+  (peroxisome)
   Genes: ACOX3 or ACOX1
   Evidence: PMID 8973539, 10407780, 11356167

18. MAR03322, EC 1.3.1.34
   2-trans-4-cis-decadienoyl-CoA + H+ + NADH => NAD+ + trans-3-decenoyl-CoA  (peroxisome)
   Genes: DECR1 or DECR2
   Evidence: PMID 7775433, 11356164
   MetaNetX MNXR124610

19. MAR03323, EC 5.3.3.8
   (2E)-decenoyl-CoA <=> trans-3-decenoyl-CoA  (peroxisome)
   Genes: HADHA and EHHADH and ECI1 and ECI2

Genes: ACOX3, ACOX1, HADHA, EHHADH, ECI1, ECI2, ACAA1, HSD17B4, MYO5B, DECR1, DECR2